A KEGG organism pathway
Organism: Dechloromonas sp. TW-R-39-2 (Prokaryotes > Bacteria > Betaproteobacteria > Dechloromonas)
Derived from the reference map by orthology, which does not show that the pathway is active here.

Reaction sequence 1:
(1) Phosphoenolpyruvate + CO2 => Oxaloacetate. Orthophosphate + Oxaloacetate <=> H2O + Phosphoenolpyruvate + CO2 (R00345, EC 4.1.1.31). Catalysed by phosphoenolpyruvate carboxylase: GBK02_09660.
(2) Oxaloacetate => (S)-Malate. (S)-Malate + NAD+ <=> Oxaloacetate + NADH + H+ (R00342, EC 1.1.1.37). Catalysed by malate dehydrogenase: GBK02_08260.

Reaction sequence 2 (genes listed for only part of it):
(1) CO2 + D-Ribulose 1,5-bisphosphate => 3-Phospho-D-glycerate. Reaction R00024. No gene is listed for this step.
(2) 3-Phospho-D-glycerate => 3-Phospho-D-glyceroyl phosphate. ATP + 3-Phospho-D-glycerate <=> ADP + 3-Phospho-D-glyceroyl phosphate (R01512, EC 2.7.2.3). Catalysed by phosphoglycerate kinase: pgk (GBK02_16085).
(3) 3-Phospho-D-glyceroyl phosphate => D-Glyceraldehyde 3-phosphate. D-Glyceraldehyde 3-phosphate + Orthophosphate + NAD+ <=> 3-Phospho-D-glyceroyl phosphate + NADH + H+ (R01061, EC 1.2.1.12). Catalysed by glyceraldehyde 3-phosphate dehydrogenase (phosphorylating): gap (GBK02_16070).
(4) D-Glyceraldehyde 3-phosphate <=> Glycerone phosphate (R01015, EC 5.3.1.1). Catalysed by triosephosphate isomerase (TIM): GBK02_13470.
(5) D-Glyceraldehyde 3-phosphate + Glycerone phosphate => D-Fructose 1,6-bisphosphate. D-Fructose 1,6-bisphosphate <=> Glycerone phosphate + D-Glyceraldehyde 3-phosphate (R01068, EC 4.1.2.13). Catalysed by fructose-bisphosphate aldolase, class II: GBK02_16095.
(6) D-Fructose 1,6-bisphosphate => D-Fructose 6-phosphate. D-Fructose 1,6-bisphosphate + H2O <=> D-Fructose 6-phosphate + Orthophosphate (R00762, EC 3.1.3.11). Catalysed by fructose-1,6-bisphosphatase I: GBK02_16055.
(7) D-Fructose 6-phosphate + D-Glyceraldehyde 3-phosphate <=> D-Erythrose 4-phosphate + D-Xylulose 5-phosphate (R01067, EC 2.2.1.1). Catalysed by transketolase: tkt (GBK02_16065).
(8) D-Erythrose 4-phosphate + Glycerone phosphate => Sedoheptulose 1,7-bisphosphate. Sedoheptulose 1,7-bisphosphate <=> Glycerone phosphate + D-Erythrose 4-phosphate (R01829, EC 4.1.2.13). Catalysed by fructose-bisphosphate aldolase, class II: GBK02_16095.
(9) From the product of step 7: D-Erythrose 4-phosphate + D-Fructose 6-phosphate => Sedoheptulose 7-phosphate + D-Glyceraldehyde 3-phosphate. Reaction R08575. No gene is listed for this step.
(10) From the product of step 8: Sedoheptulose 1,7-bisphosphate => Sedoheptulose 7-phosphate. Reaction R01845. No gene is listed for this step.
(11) Sedoheptulose 7-phosphate + D-Glyceraldehyde 3-phosphate <=> D-Ribose 5-phosphate + D-Xylulose 5-phosphate (R01641, EC 2.2.1.1). Catalysed by transketolase: tkt.
(12) D-Ribose 5-phosphate <=> D-Ribulose 5-phosphate (R01056, EC 5.3.1.6). Catalysed by ribose 5-phosphate isomerase A: rpiA (GBK02_15805).
(13) From the product of step 11: D-Xylulose 5-phosphate => D-Ribulose 5-phosphate. D-Ribulose 5-phosphate <=> D-Xylulose 5-phosphate (R01529, EC 5.1.3.1). Catalysed by ribulose-phosphate 3-epimerase: GBK02_15365.
(14) D-Ribulose 5-phosphate => D-Ribulose 1,5-bisphosphate. Reaction R01523. No gene is listed for this step.

Further reactions:
  (S)-Malate <=> Pyruvate + CO2. (S)-Malate + NADP+ <=> Pyruvate + CO2 + NADPH + H+ (R00216, EC 1.1.1.40). Catalysed by malate dehydrogenase (oxaloacetate-decarboxylating)(NADP+): GBK02_00735, GBK02_05355.

Name of this pathway: Carbon fixation in photosynthetic organisms - Dechloromonas sp. TW-R-39-2
KEGG pathway dech00710
Class: Metabolism > Energy metabolism

Modules complete in this genome:
  CAM (Crassulacean acid metabolism), dark (M00168)
